EMBL GEMs Bacillus atrophaeus SRCM101359: Phosphate and sulfur
Organism: Bacillus atrophaeus SRCM101359
8 reactions and 3 genes.
The model file names no subsystems; reactions are grouped by the subsystem or pathway that their identifiers have in BiGG, VMH, KEGG or MetaCyc, so a group may be only a fragment of its pathway.

- O2 + Ethanesulfonate + Flavin mononucleotide reduced -> Acetaldehyde + FMN + H+ + H2O + Sulfite in the cytosol. FMN dependent monooxygenase  ethanesulfonate, encoded by WP_088116789.1.
- 4 H+ + 3 NADPH + Sulfite -> 3 H2O + Hydrogen sulfide + 3 NADP+ in the cytosol. Sulfite reductase  NADPH2 (EC 1.8.1.2), encoded by WP_088117967.1 or WP_088117968.1.
- Methanesulfonate + O2 + Flavin mononucleotide reduced -> Formaldehyde + FMN + H+ + H2O + Sulfite in the cytosol. FmnRD dependent monooxygenase  methanesulfonate, encoded by WP_088116789.1.
- O2 + Butanesulfonate + Flavin mononucleotide reduced -> Butanal + FMN + H+ + H2O + Sulfite in the cytosol. FMN dependent monooxygenase  butanesulfonate, encoded by WP_088116789.1.
- O2 + Flavin mononucleotide reduced + Hexanesulfonate -> FMN + H+ + H2O + Sulfite + Hexanal in the cytosol. FMN dependent monooxygenase  hexanesulfonate, encoded by WP_088116789.1.
- O2 + Taurine + Flavin mononucleotide reduced -> FMN + H+ + H2O + Sulfite + Aminoacetaldehyde in the cytosol. FMN dependent monooxygenase  taurine, encoded by WP_088116789.1.
- O2 + Flavin mononucleotide reduced + Sulfoacetate -> FMN + Glyoxylate + H+ + H2O + Sulfite in the cytosol. FMN dependent monooxygenase  sulfoacetate, encoded by WP_088116789.1.
- O2 + Flavin mononucleotide reduced + Isethionate -> FMN + Glycolaldehyde + H+ + H2O + Sulfite in the cytosol. FMN dependent monooxygenase  isethionate, encoded by WP_088116789.1.